# Galactose metabolism - Campylobacter jejuni subsp. jejuni S3
KEGG pathway cjs00052
Organism: Campylobacter jejuni subsp. jejuni S3 (Prokaryotes > Bacteria > Campylobacterota > Campylobacter)
The steps and any description are KEGG's general ones. This genome's genes are matched to them by orthology.
Class: Metabolism > Carbohydrate metabolism

[Reactions]
* UDP-alpha-D-galactose <=> UDP-glucose. UDP-glucose <=> UDP-alpha-D-galactose (R00291, EC 5.1.3.2). Catalysed by UDP-glucose 4-epimerase: galE (CJS3_1177).
* D-Glucose 1-phosphate <=> UDP-glucose. UTP + D-Glucose 1-phosphate <=> Diphosphate + UDP-glucose (R00289, EC 2.7.7.9). Catalysed by UTP--glucose-1-phosphate uridylyltransferase: galU (CJS3_1614).
* D-Glucose 1-phosphate <=> alpha-D-Glucose 6-phosphate (R00959, EC 5.4.2.2). Catalysed by phosphomannomutase / phosphoglucomutase: algC (CJS3_1502).
